# Sulfur metabolism - Shigella flexneri Shi06HN006 (serotype Yv)
KEGG pathway sfs00920
Organism: Shigella flexneri Shi06HN006 (serotype Yv) (Prokaryotes > Bacteria > Enterobacteria > Shigella)
Projected from a reference pathway through KEGG orthologs, so not all of it need apply to this organism.
Class: Metabolism > Energy metabolism

Sulfur is an essential element for life and the metabolism of organic sulfur compounds plays an important role in the global sulfur cycle. Sulfur occurs in various oxidation states ranging from +6 in sulfate to -2 in sulfide (H2S). Sulfate reduction can occur in both an energy consuming assimilatory pathway and an energy producing dissimilatory pathway. The assimilatory pathway, which is found in a wide range of organisms, produces reduced sulfur compounds for the biosynthesis of S-containing amino acids and does not lead to direct excretion of sulfide. In the dissimilatory pathway, which is restricted to obligatory anaerobic bacterial and archaeal lineages, sulfate (or sulfur) is the terminal electron acceptor of the respiratory chain producing large quantities of inorganic sulfide. Both pathways start from the activation of sulfate by reaction with ATP to form adenylyl sulfate (APS). In the assimilatory pathway APS is converted to 3'-phosphoadenylyl sulfate (PAPS) and then reduced to sulfite, and sulfite is further reduced to sulfide by the assimilatory sulfite reductase. In the dissimilatory pathway APS is directly reduced to sulfite, and sulfite is further reduced to sulfide by the dissimilatory sulfite reductase. The capacity for oxidation of sulfur is quite widespread among bacteria and archaea, comprising phototrophs and chemolithoautotrophs. The SOX (sulfur-oxidation) system is a well-known sulfur oxidation pathway and is found in both photosynthetic and non-photosynthetic sulfur-oxidizing bacteria. Green sulfur bacteria and purple sulfur bacteria carry out anoxygenic photosynthesis with reduced sulfur compounds such as sulfide and elemental sulfur, as well as thiosulfate (in some species with the SOX system), as the electron donor for photoautotrophic growth. In some chemolithoautotrophic sulfur oxidizers (such as Thiobacillus denitrificans), it has been suggested that dissimilatory sulfur reduction enzymes operate in the reverse direction, forming a sulfur oxidation pathway from sulfite to APS and then to sulfate.

Assimilatory sulfate reduction, sulfate => H2S (module M00176, complete in this genome)
Step 1: Sulfate <=> Adenylyl sulfate. ATP + Sulfate <=> Diphosphate + Adenylyl sulfate (R00529, EC 2.7.7.4). Catalysed by sulfate adenylyltransferase subunit 1: SFyv_4023; sulfate adenylyltransferase subunit 2: SFyv_4024.
Step 2: Adenylyl sulfate => 3'-Phosphoadenylyl sulfate. ATP + Adenylyl sulfate <=> ADP + 3'-Phosphoadenylyl sulfate (R00509, EC 2.7.1.25). Catalysed by adenylylsulfate kinase: SFyv_4022.
Step 3: 3'-Phosphoadenylyl sulfate => Sulfite. Thioredoxin + 3'-Phosphoadenylyl sulfate <=> Thioredoxin disulfide + Sulfite + Adenosine 3',5'-bisphosphate (R02021, EC 1.8.4.8). Catalysed by phosphoadenosine phosphosulfate reductase: SFyv_4028.
Step 4: Sulfite <=> Hydrogen sulfide. Hydrogen sulfide + 3 NADP+ + 3 H2O <=> Sulfite + 3 NADPH + 3 H+ (R00858, EC 1.8.1.2). Catalysed by sulfite reductase (NADPH) flavoprotein alpha-component: SFyv_4030; sulfite reductase (NADPH) hemoprotein beta-component: SFyv_4029.

Cysteine biosynthesis, serine => cysteine (module M00021, complete in this genome)
Step 1: L-Serine => O-Acetyl-L-serine. L-Serine + Acetyl-CoA <=> O-Acetyl-L-serine + CoA (R00586, EC 2.3.1.30). Catalysed by serine O-acetyltransferase: SFyv_5271.
Step 2: O-Acetyl-L-serine + Hydrogen sulfide => L-Cysteine. O-Acetyl-L-serine + Hydrogen sulfide <=> L-Cysteine + Acetate (R00897, EC 2.5.1.47). Catalysed by cysteine synthase: SFyv_3583.

Further reactions
- 3'-Phosphoadenylyl sulfate => Adenylyl sulfate. 3'-Phosphoadenylyl sulfate + H2O <=> Adenylyl sulfate + Orthophosphate (R00508, EC 3.1.3.7). Catalysed by 3'(2'), 5'-bisphosphate nucleotidase: SFyv_6205.
- O-Succinyl-L-homoserine + Hydrogen sulfide => Succinate + L-Homocysteine. O-Succinyl-L-homoserine + Hydrogen sulfide <=> L-Homocysteine + Succinate (R01288, EC 2.5.1.48). Catalysed by cystathionine gamma-synthase: SFyv_5809.
- Dimethyl sulfoxide => Dimethyl sulfide. Dimethyl sulfide + Menaquinone + H2O <=> Dimethyl sulfoxide + Menaquinol (R09501, EC 1.8.5.3). Catalysed by anaerobic dimethyl sulfoxide reductase subunit A: SFyv_1196; anaerobic dimethyl sulfoxide reductase subunit B: SFyv_1197; anaerobic dimethyl sulfoxide reductase subunit C: SFyv_1199.
- Thiosulfate => Sulfite. Thiosulfate + Cyanide ion <=> Sulfite + Thiocyanate (R01931, EC 2.8.1.1). Catalysed by thiosulfate sulfurtransferase: SFyv_4978; thiosulfate sulfurtransferase: SFyv_1941.
- Thiosulfate <=> Hydrogen sulfide + Sulfite. Thiosulfate + Menaquinol <=> Sulfite + Hydrogen sulfide + Menaquinone (R10149, EC 1.8.5.5). Catalysed by thiosulfate reductase electron transport protein: SFyv_2487; thiosulfate reductase cytochrome b subunit: SFyv_2486.
- L-Homoserine => O-Succinyl-L-homoserine. Succinyl-CoA + L-Homoserine <=> CoA + O-Succinyl-L-homoserine (R01777, EC 2.3.1.46). Catalysed by homoserine O-succinyltransferase/O-acetyltransferase: SFyv_5915.
- Taurine => Sulfite. Taurine + 2-Oxoglutarate + Oxygen <=> Sulfite + Aminoacetaldehyde + Succinate + CO2 (R05320, EC 1.14.11.17). Catalysed by taurine dioxygenase: SFyv_0344.
- Alkanesulfonate => Sulfite. Alkanesulfonate + Reduced FMN + Oxygen <=> Aldehyde + FMN + Sulfite + H2O (R07210, EC 1.14.14.5). Catalysed by FMN reductase: SFyv_1327; alkanesulfonate monooxygenase: SFyv_1324.
- Methanesulfonic acid => Sulfite. Methanesulfonic acid + Reduced FMN + Oxygen <=> FMN + Sulfite + H2O + Formaldehyde (R10206, EC 1.14.14.34, 1.14.14.5). Catalysed by FMN reductase: SFyv_1327; alkanesulfonate monooxygenase: SFyv_1324.

Other genes on the map
- SFyv_3598: CysP [K02048]
- SFyv_5776: Sulfate-binding protein [K23163]
- SFyv_3597: CysU [K02046]
- SFyv_3596: Sulfate transport system permease protein CysW [K02047]
- SFyv_3595: Sulfate/thiosulfate import ATP-binding protein CysA [K02045; EC 7.3.2.3]
- SFyv_0347: taurine ABC transporter, periplasmic binding protein [K15551]
- SFyv_0345: TauC [K15552]
- SFyv_0346: taurine import ATP-binding protein tauB [K10831; EC 7.6.2.7]
- SFyv_1326: alkanesulfonate transporter substrate-binding subunit [K15553]
- SFyv_1318: transport system permease [K15554]
- SFyv_1317: Aliphatic sulfonates import ATP-binding protein SsuB [K15555; EC 7.6.2.14]

Modules complete in this genome
- Cysteine biosynthesis, serine => cysteine (M00021)
- Assimilatory sulfate reduction, sulfate => H2S (M00176)
